One subsystem of SRR9220351.asm1 (Gibbons-Lab/2021_microbiome_course_data), a genome-scale metabolic model of an organism or community that the file does not name: 6 reactions and 4 genes.
The model file names no subsystems; reactions are grouped by the subsystem or pathway that their identifiers have in BiGG, VMH, KEGG or MetaCyc, so a group may be only a fragment of its pathway.

1. Adenylate kinase (d form)
   DAMP + DATP ⇌ 2 DADP  (cytosol)
   Genes: k141_179_23

2. ADPglucose diphosphatase, EC 3.6.1.13, 3.6.1.21, 3.6.1.9
   ADPglucose + H2O → AMP + D-Glucose 1-phosphate + 2 H+  (cytosol)
   Genes: k141_141_4

3. Adenylate kinase
   CMP + CTP ⇌ 2 CDP  (cytosol)
   Genes: k141_179_23

4. Adenylate kinase
   CTP + DCMP ⇌ CDP + DCDP  (cytosol)
   Genes: k141_179_23

5. Nucleoside-diphosphate kinase (ATP dIDP), EC 2.7.4.6
   ATP + DIDP; 2'-deoxyinosine-5'-diphosphate(3-) ⇌ ADP + DITP(4-)  (cytosol)
   Genes: k141_29_37

6. Sulfate adenylyltransferase, EC 2.7.7.4
   ATP + H+ + Sulfate → Adenosine 5'-phosphosulfate + Diphosphate  (cytosol)
   Genes: k141_11_35

Genes: k141_179_23, k141_141_4, k141_29_37, k141_11_35

Subsystem: Nucleotides